Cardiolipin Biosynthesis CL(18:1(11Z)/18:0/22:5(4Z,7Z,10Z,13Z,16Z)/18:0) (SMP0070421, PW071437)

Organism: Mus musculus
Category: Metabolic
Propagated by homology from PW029402

Summary:
Cardiolipin (CL) is an important component of the inner mitochondrial membrane where it constitutes about 20% of the total lipid composition. It is essential for the optimal function of numerous enzymes that are involved in mitochondrial energy metabolism (Wikipedia). Cardiolipin biosynthesis occurs mainly in the mitochondria, but there also exists an alternative synthesis route for CDP-diacylglycerol that takes place in the endoplasmic reticulum. This second route may supplement this pathway. All membrane-localized enzymes are coloured dark green in the image. First, dihydroxyacetone phosphate (or glycerone phosphate) from glycolysis is used by the cytosolic enzyme glycerol-3-phosphate dehydrogenase [NAD(+)] to synthesize sn-glycerol 3-phosphate. Second, the mitochondrial outer membrane enzyme glycerol-3-phosphate acyltransferase esterifies an acyl-group to the sn-1 position of sn-glycerol 3-phosphate to form 1-acyl-sn-glycerol 3-phosphate (lysophosphatidic acid or LPA). Third, the enzyme 1-acyl-sn-glycerol-3-phosphate acyltransferase converts LPA into phosphatidic acid (PA or 1,2-diacyl-sn-glycerol 3-phosphate) by esterifying an acyl-group to the sn-2 position of the glycerol backbone. PA is then transferred to the inner mitochondrial membrane to continue cardiolipin synthesis. Fourth, magnesium-dependent phosphatidate cytidylyltransferase catalyzes the conversion of PA into CDP-diacylglycerol. Fifth, CDP-diacylglycerol--glycerol-3-phosphate 3-phosphatidyltransferase synthesizes phosphatidylglycerophosphate (PGP). Sixth, phosphatidylglycerophosphatase and protein-tyrosine phosphatase dephosphorylates PGP to form phosphatidylglycerol (PG). Last, cardiolipin synthase catalyzes the synthesis of cardiolipin by transferring a phosphatidyl group from a second CDP-diacylglycerol to PG. It requires a divalent metal cation cofactor.

Proteins:
Glycerol-3-phosphate acyltransferase 1, mitochondrial (Gpam, Q61586); Phosphatidylglycerophosphatase and protein-tyrosine phosphatase 1 (Ptpmt1, Q66GT5); CDP-diacylglycerol--glycerol-3-phosphate 3-phosphatidyltransferase, mitochondrial (Pgs1, Q8BHF7); Phosphatidate cytidylyltransferase 2 (Cds2, Q99L43); 1-acyl-sn-glycerol-3-phosphate acyltransferase epsilon (Agpat5, Q9D1E8); Cardiolipin synthase (CMP-forming) (Crls1, Q80ZM8); Glycerol-3-phosphate dehydrogenase [NAD(+)], cytoplasmic (Gpd1, P13707)

Metabolites:
CDP-DG(18:1(11Z)/18:0); CDP-DG(22:5(4Z,7Z,10Z,13Z,16Z)/18:0); CL(18:1(11Z)/18:0/22:5(4Z,7Z,10Z,13Z,16Z)/18:0); Coenzyme A; Cytidine monophosphate; Cytidine triphosphate; Dihydroxyacetone phosphate; Glycerol 3-phosphate; Hydrogen Ion; LPA(18:1(11Z)/0:0); NAD; NADH; PA(18:1(11Z)/18:0); PG(18:1(11Z)/18:0); PGP(18:1(11Z)/18:0); Phosphate; Pyrophosphate; Stearoyl-CoA; Water; cis-Vaccenoyl-CoA

Reactions and transport:
1. NADH + Dihydroxyacetone phosphate + Hydrogen Ion => NAD + Glycerol 3-phosphate; enzyme: Glycerol-3-phosphate dehydrogenase [NAD(+)], cytoplasmic (Gpd1)
2. Glycerol 3-phosphate + cis-Vaccenoyl-CoA => Coenzyme A + LPA(18:1(11Z)/0:0); enzyme: Glycerol-3-phosphate acyltransferase 1, mitochondrial (Gpam)
3. Stearoyl-CoA + LPA(18:1(11Z)/0:0) => Coenzyme A + PA(18:1(11Z)/18:0); enzyme: 1-acyl-sn-glycerol-3-phosphate acyltransferase epsilon (Agpat5)
4. Transport: PA(18:1(11Z)/18:0) [Mitochondrial Outer Membrane] => PA(18:1(11Z)/18:0) [Mitochondrial Inner Membrane]
5. Cytidine triphosphate + PA(18:1(11Z)/18:0) => CDP-DG(18:1(11Z)/18:0) + Pyrophosphate; enzyme: Phosphatidate cytidylyltransferase 2 (Cds2); EC 2.7.7.41
6. CDP-DG(18:1(11Z)/18:0) + Glycerol 3-phosphate => Cytidine monophosphate + PGP(18:1(11Z)/18:0); enzyme: CDP-diacylglycerol--glycerol-3-phosphate 3-phosphatidyltransferase, mitochondrial (Pgs1); EC 2.7.8.5
7. Water + PGP(18:1(11Z)/18:0) => Phosphate + PG(18:1(11Z)/18:0); enzyme: Phosphatidylglycerophosphatase and protein-tyrosine phosphatase 1 (Ptpmt1)
8. CDP-DG(22:5(4Z,7Z,10Z,13Z,16Z)/18:0) + PG(18:1(11Z)/18:0) => Cytidine monophosphate + CL(18:1(11Z)/18:0/22:5(4Z,7Z,10Z,13Z,16Z)/18:0); enzyme: Cardiolipin synthase (CMP-forming) (Crls1)

Linked pathways:
Glycolysis via Dihydroxyacetone phosphate

References:
PMID 22409430